# De Novo Triacylglycerol Biosynthesis TG(18:3(6Z,9Z,12Z)/22:4(7Z,10Z,13Z,16Z)/20:5(5Z,8Z,11Z,14Z,17Z)) (SMP0156981, PW158650)

Organism: Bos taurus
Category: Metabolite Pathway / Metabolic
Propagated by homology from SMP0024641

## Reactions among these elements
1. Dihydroxyacetone phosphate + NADH => Glycerol 3-phosphate + NAD; enzyme: Glycerol-3-phosphate dehydrogenase [NAD(+)], cytoplasmic (GPD1)
2. γ-Linolenoyl-CoA + Glycerol 3-phosphate => Coenzyme A + LysoPA(18:3(6Z,9Z,12Z)/0:0); enzyme: Glycerol-3-phosphate acyltransferase (GNPAT)
3. LysoPA(18:3(6Z,9Z,12Z)/0:0) + Adrenoyl-CoA => Coenzyme A + PA(18:3(6Z,9Z,12Z)/22:4(7Z,10Z,13Z,16Z)); enzyme: 1-Acyl-sn-glycerol-3-phosphate acyltransferase (AGPAT1)
4. PA(18:3(6Z,9Z,12Z)/22:4(7Z,10Z,13Z,16Z)) + Water => DG(18:3(6Z,9Z,12Z)/22:4(7Z,10Z,13Z,16Z)/0:0) + Phosphate; enzyme: Phosphatidate phosphatase
5. DG(18:3(6Z,9Z,12Z)/22:4(7Z,10Z,13Z,16Z)/0:0) + Eicosapentaenoyl-CoA => TG(18:3(6Z,9Z,12Z)/22:4(7Z,10Z,13Z,16Z)/20:5(5Z,8Z,11Z,14Z,17Z)) + Coenzyme A; enzyme: Diacylglycerol O-acyltransferase

## Proteins
Glycerol-3-phosphate dehydrogenase [NAD(+)], cytoplasmic (GPD1, Q5EA88)

## Metabolites
Adrenoyl-CoA; Coenzyme A; DG(18:3(6Z,9Z,12Z)/22:4(7Z,10Z,13Z,16Z)/0:0); Dihydroxyacetone phosphate; Eicosapentaenoyl-CoA; Glycerol 3-phosphate; Hydrogen Ion; LysoPA(18:3(6Z,9Z,12Z)/0:0); NAD; NADH; PA(18:3(6Z,9Z,12Z)/22:4(7Z,10Z,13Z,16Z)); Phosphate; TG(18:3(6Z,9Z,12Z)/22:4(7Z,10Z,13Z,16Z)/20:5(5Z,8Z,11Z,14Z,17Z)); Water; γ-Linolenoyl-CoA

## Summary
A triglyceride (TG, triacylglycerol, TAG, or triacylglyceride) is an ester derived from glycerol and three fatty acids. Triglycerides are the main constituents of body fat in humans and other animals, as well as vegetable fat. They are also present in the blood to enable the bidirectional transference of adipose fat and blood glucose from the liver, and are a major component of human skin oils. (Wikipedia) De novo biosynthesis of triglycerides is also known as the phosphatidic acid pathway, and it is mainly associated with the liver and adipose tissue. All membrane-localized enzymes are coloured dark green in the image. First, dihydroxyacetone phosphate (or glycerone phosphate) from glycolysis is used by the cytosolic enzyme glycerol-3-phosphate dehydrogenase [NAD(+)] to synthesize sn-glycerol 3-phosphate. Second, the mitochondrial outer membrane enzyme glycerol-3-phosphate acyltransferase esterifies an acyl-group to the sn-1 position of sn-glycerol 3-phosphate to form 1-acyl-sn-glycerol 3-phosphate (lysophosphatidic acid or LPA). The next three steps are localized to the endoplasmic reticulum membrane. The enzyme 1-acyl-sn-glycerol-3-phosphate acyltransferase converts LPA into phosphatidic acid (1,2-diacyl-sn-glycerol 3-phosphate) by esterifying an acyl-group to the sn-2 position of the glycerol backbone. Next, magnesium-dependent phosphatidate phosphatase catalyzes the conversion of phosphatidic acid into diacylglycerol. Last, the enzyme diacylglycerol O-acyltransferase synthesizes triacylglycerol from diacylglycerol and a fatty acyl-CoA.

## References
PMID 16305752, PMID 16276094, PMID 11860120, PMID 19393038, PMID 11827942, PMID 12077321